NADPH repair (eukaryotes) in Roseibium suaedae
Subsystem of Roseibium_suaedae (AuReMe/HoloInteract), a genome-scale metabolic model of Roseibium suaedae. It holds 3 reactions and 1 gene.

- NADPH + H2O -> (R)-NADPHX in the cytosol. RXN-20456, no gene assigned.
- NADPH + H2O -> (S)-NADPHX in the cytosol. RXN-20457, no gene assigned.
- ATP + (S)-NADPHX -> NADPH + ADP + phosphate + H+ in the cytosol. NAD(P)H-hydrate dehydratase, encoded by BUA94_RS07410.